# Biosynthesis of cofactors - Salmonella enterica subsp. enterica serovar Newport USMARC-S3124.1 (part 2 of 2)
KEGG pathway senn01240
Organism: Salmonella enterica subsp. enterica serovar Newport USMARC-S3124.1 (Prokaryotes > Bacteria > Enterobacteria > Salmonella)
The steps and any description are KEGG's general ones. This genome's genes are matched to them by orthology.

[Pyridoxal phosphate biosynthesis, erythrose-4P => pyridoxal-P (module M00124, complete in this genome)]
1. D-Erythrose 4-phosphate <=> 4-Phospho-D-erythronate. D-Erythrose 4-phosphate + NAD+ + H2O <=> 4-Phospho-D-erythronate + NADH + H+ (R01825, EC 1.2.1.72). Catalysed by D-erythrose 4-phosphate dehydrogenase: SN31241_41860.
2. 4-Phospho-D-erythronate <=> 2-Oxo-3-hydroxy-4-phosphobutanoate. 4-Phospho-D-erythronate + NAD+ <=> 2-Oxo-3-hydroxy-4-phosphobutanoate + NADH + H+ (R04210, EC 1.1.1.290). Catalysed by erythronate-4-phosphate dehydrogenase: SN31241_34770.
3. 2-Oxo-3-hydroxy-4-phosphobutanoate <=> O-Phospho-4-hydroxy-L-threonine. O-Phospho-4-hydroxy-L-threonine + 2-Oxoglutarate <=> 2-Oxo-3-hydroxy-4-phosphobutanoate + L-Glutamate (R05085, EC 2.6.1.52). Catalysed by phosphoserine aminotransferase: SN31241_19900.
4. O-Phospho-4-hydroxy-L-threonine => 2-Amino-3-oxo-4-phosphonooxybutyrate. O-Phospho-4-hydroxy-L-threonine + NAD+ <=> 2-Amino-3-oxo-4-phosphonooxybutyrate + NADH + H+ (R05681, EC 1.1.1.262). Catalysed by 4-hydroxythreonine-4-phosphate dehydrogenase: SN31241_10710.
5. 2-Amino-3-oxo-4-phosphonooxybutyrate => 3-Amino-2-oxopropyl phosphate. 2-Amino-3-oxo-4-phosphonooxybutyrate <=> 3-Amino-2-oxopropyl phosphate + CO2 (R07406, EC 1.1.1.262). Catalysed by 4-hydroxythreonine-4-phosphate dehydrogenase: SN31241_10710.
6. 3-Amino-2-oxopropyl phosphate => Pyridoxine phosphate. 3-Amino-2-oxopropyl phosphate + 1-Deoxy-D-xylulose 5-phosphate <=> Pyridoxine phosphate + Orthophosphate + 2 H2O (R05838, EC 2.6.99.2). Catalysed by pyridoxine 5-phosphate synthase: SN31241_36890.
7. Pyridoxine phosphate => Pyridoxal phosphate. Pyridoxine phosphate + Oxygen <=> Hydrogen peroxide + Pyridoxal phosphate (R00278, EC 1.4.3.5). Catalysed by pyridoxamine 5'-phosphate oxidase: SN31241_25150.

[De novo pyrimidine biosynthesis, glutamine (+ PRPP) => UMP (module M00051, complete in this genome)]
1. L-Glutamine => Carbamoyl phosphate. 2 ATP + L-Glutamine + HCO3- + H2O <=> 2 ADP + Orthophosphate + L-Glutamate + Carbamoyl phosphate (R00575, EC 6.3.5.5). Catalysed by carbamoyl-phosphate synthase large subunit: SN31241_10460; carbamoyl-phosphate synthase small subunit: SN31241_10450.
2. Carbamoyl phosphate => N-Carbamoyl-L-aspartate. Carbamoyl phosphate + L-Aspartate <=> Orthophosphate + N-Carbamoyl-L-aspartate (R01397, EC 2.1.3.2). Catalysed by aspartate carbamoyltransferase catalytic subunit: SN31241_8310; aspartate carbamoyltransferase regulatory subunit: SN31241_8300.
3. N-Carbamoyl-L-aspartate => (S)-Dihydroorotate. (S)-Dihydroorotate + H2O <=> N-Carbamoyl-L-aspartate (R01993, EC 3.5.2.3). Catalysed by dihydroorotase: SN31241_22310, SN31241_8150.
4. (S)-Dihydroorotate => Orotate. (S)-Dihydroorotate + Quinone <=> Orotate + Hydroquinone (R01868, EC 1.3.5.2). Catalysed by dihydroorotate dehydrogenase: SN31241_20730.
5. Orotate + 5-Phospho-alpha-D-ribose 1-diphosphate => Orotidine 5'-phosphate. Orotidine 5'-phosphate + Diphosphate <=> Orotate + 5-Phospho-alpha-D-ribose 1-diphosphate (R01870, EC 2.4.2.10). Catalysed by orotate phosphoribosyltransferase: SN31241_1460.
6. Orotidine 5'-phosphate => UMP. Orotidine 5'-phosphate <=> UMP + CO2 (R00965, EC 4.1.1.23). Catalysed by orotidine-5'-phosphate decarboxylase: SN31241_27890.

[Pyrimidine ribonucleotide biosynthesis, UMP => UDP/UTP,CDP/CTP (module M00052, complete in this genome)]
1. UMP <=> UDP. ATP + UMP <=> ADP + UDP (R00158, EC 2.7.4.22). Catalysed by uridylate kinase: SN31241_12120.
2. UDP <=> UTP. ATP + UDP <=> ADP + UTP (R00156, EC 2.7.4.6). Catalysed by nucleoside-diphosphate kinase: SN31241_36320.
3. UTP => CTP. ATP + UTP + Ammonia <=> ADP + Orthophosphate + CTP (R00571, EC 6.3.4.2). Catalysed by CTP synthase: SN31241_40570. Alternatively: ATP + UTP + L-Glutamine + H2O <=> ADP + Orthophosphate + CTP + L-Glutamate (R00573, EC 6.3.4.2). Catalysed by CTP synthase: SN31241_40570.
4. CTP <=> CDP. ATP + CDP <=> ADP + CTP (R00570, EC 2.7.4.6). Catalysed by nucleoside-diphosphate kinase: SN31241_36320.

[Pantothenate biosynthesis, valine/L-aspartate => pantothenate (module M00119, complete in this genome)]
1. L-Valine <=> 3-Methyl-2-oxobutanoic acid. L-Valine + 2-Oxoglutarate <=> 3-Methyl-2-oxobutanoic acid + L-Glutamate (R01214, EC 2.6.1.42). Catalysed by branched-chain amino acid aminotransferase: SN31241_48170.
2. 3-Methyl-2-oxobutanoic acid => 2-Dehydropantoate. 5,10-Methylenetetrahydrofolate + 3-Methyl-2-oxobutanoic acid + H2O <=> Tetrahydrofolate + 2-Dehydropantoate (R01226, EC 2.1.2.11). Catalysed by 3-methyl-2-oxobutanoate hydroxymethyltransferase: SN31241_11720.
3. 2-Dehydropantoate => (R)-Pantoate. (R)-Pantoate + NADP+ <=> 2-Dehydropantoate + NADPH + H+ (R02472, EC 1.1.1.169). Catalysed by 2-dehydropantoate 2-reductase: SN31241_14350, SN31241_36840.
4. New starting compound: L-Aspartate => beta-Alanine. L-Aspartate <=> beta-Alanine + CO2 (R00489, EC 4.1.1.11). Catalysed by aspartate 1-decarboxylase: SN31241_11700.
5. (R)-Pantoate + beta-Alanine => Pantothenate. ATP + (R)-Pantoate + beta-Alanine <=> AMP + Diphosphate + Pantothenate (R02473, EC 6.3.2.1). Catalysed by pantoate--beta-alanine ligase: SN31241_11710.

[Biotin biosynthesis, pimeloyl-ACP/CoA => biotin (module M00123, complete in this genome)]
1. Pimeloyl-[acyl-carrier protein] => 8-Amino-7-oxononanoate. Pimeloyl-[acyl-carrier protein] + L-Alanine <=> 8-Amino-7-oxononanoate + Acyl-carrier protein + CO2 (R10124, EC 2.3.1.47). Catalysed by 8-amino-7-oxononanoate synthase: SN31241_18440.
2. New starting compound: Pimeloyl-CoA => 8-Amino-7-oxononanoate. Pimeloyl-CoA + L-Alanine <=> 8-Amino-7-oxononanoate + CoA + CO2 (R03210, EC 2.3.1.47). Catalysed by 8-amino-7-oxononanoate synthase: SN31241_18440.
3. 8-Amino-7-oxononanoate => 7,8-Diaminononanoate. S-Adenosyl-L-methionine + 8-Amino-7-oxononanoate <=> S-Adenosyl-4-methylthio-2-oxobutanoate + 7,8-Diaminononanoate (R03231, EC 2.6.1.62). Catalysed by adenosylmethionine---8-amino-7-oxononanoate aminotransferase: SN31241_18420.
4. 7,8-Diaminononanoate => Dethiobiotin. ATP + 7,8-Diaminononanoate + CO2 <=> ADP + Orthophosphate + Dethiobiotin (R03182, EC 6.3.3.3). Catalysed by dethiobiotin synthetase: SN31241_18460, SN31241_25600.
5. Dethiobiotin => Biotin. Dethiobiotin + Sulfur donor + 2 S-Adenosyl-L-methionine + 2 e- + 2 H+ <=> Biotin + 2 L-Methionine + 2 5'-Deoxyadenosine (R01078, EC 2.8.1.6). Catalysed by biotin synthase: SN31241_18430.

[Adenine ribonucleotide biosynthesis, IMP => ADP,ATP (module M00049, complete in this genome)]
1. IMP => N6-(1,2-Dicarboxyethyl)-AMP. GTP + IMP + L-Aspartate <=> GDP + Orthophosphate + N6-(1,2-Dicarboxyethyl)-AMP (R01135, EC 6.3.4.4). Catalysed by adenylosuccinate synthase: SN31241_7520.
2. N6-(1,2-Dicarboxyethyl)-AMP => AMP. N6-(1,2-Dicarboxyethyl)-AMP <=> Fumarate + AMP (R01083, EC 4.3.2.2). Catalysed by adenylosuccinate lyase: SN31241_23000.
3. AMP => ADP. ATP + AMP <=> 2 ADP (R00127, EC 2.7.4.3). Catalysed by adenylate kinase: SN31241_14910.
4. ADP => ATP. ATP + NDP <=> ADP + Nucleoside triphosphate (R00331, EC 2.7.4.6). Catalysed by nucleoside-diphosphate kinase: SN31241_36320.

[Lipoic acid biosynthesis, plants and bacteria, octanoyl-ACP => dihydrolipoyl-E2/H (module M00881, complete in this genome)]
1. Octanoyl-[acp] => [Lipoyl-carrier protein E2]-N6-octanoyl-L-lysine. Octanoyl-[acp] + Lipoyl-carrier protein E2 <=> [Lipoyl-carrier protein E2]-N6-octanoyl-L-lysine + Acyl-carrier protein (R12427, EC 2.3.1.181). Catalysed by lipoyl(octanoyl) transferase: SN31241_16410.
2. [Lipoyl-carrier protein E2]-N6-octanoyl-L-lysine => Enzyme N6-(dihydrolipoyl)lysine. [Lipoyl-carrier protein E2]-N6-octanoyl-L-lysine + [Fe-S] cluster scaffold protein carrying a [4Fe-4S]2+ cluster + 2 S-Adenosyl-L-methionine + 2 Reduced [2Fe-2S] ferredoxin + 8 H+ <=> Enzyme N6-(dihydrolipoyl)lysine + [Fe-S] cluster scaffold protein + 2 Hydrogen sulfide + 4 Fe2+ + 2 L-Methionine + 2 5'-Deoxyadenosine + 2 Oxidized [2Fe-2S] ferredoxin (R12423, EC 2.8.1.8). Catalysed by lipoyl synthase: SN31241_16390.
3. From the substrate of step 1: Octanoyl-[acp] => [Glycine cleavage system H]-N6-octanoyl-L-lysine. Octanoyl-[acp] + Glycine cleavage system H <=> [Glycine cleavage system H]-N6-octanoyl-L-lysine + Acyl-carrier protein (R12428, EC 2.3.1.181). Catalysed by lipoyl(octanoyl) transferase: SN31241_16410.
4. [Glycine cleavage system H]-N6-octanoyl-L-lysine => Dihydrolipoylprotein. [Glycine cleavage system H]-N6-octanoyl-L-lysine + [Fe-S] cluster scaffold protein carrying a [4Fe-4S]2+ cluster + 2 S-Adenosyl-L-methionine + 2 Reduced [2Fe-2S] ferredoxin + 8 H+ <=> Dihydrolipoylprotein + [Fe-S] cluster scaffold protein + 2 Hydrogen sulfide + 4 Fe2+ + 2 L-Methionine + 2 5'-Deoxyadenosine + 2 Oxidized [2Fe-2S] ferredoxin (R12424, EC 2.8.1.8). Catalysed by lipoyl synthase: SN31241_16390.

[Coenzyme A biosynthesis, pantothenate => CoA (module M00120, complete in this genome)]
1. Pantothenate => D-4'-Phosphopantothenate. ATP + Pantothenate <=> ADP + D-4'-Phosphopantothenate (R03018, EC 2.7.1.33). Catalysed by type I pantothenate kinase: SN31241_45520.
2. D-4'-Phosphopantothenate => (R)-4'-Phosphopantothenoyl-L-cysteine. Reaction R04230 or R04231. No gene is listed for this step.
3. (R)-4'-Phosphopantothenoyl-L-cysteine => Pantetheine 4'-phosphate. Reaction R03269. No gene is listed for this step.
4. Pantetheine 4'-phosphate => Dephospho-CoA. ATP + Pantetheine 4'-phosphate <=> Diphosphate + Dephospho-CoA (R03035, EC 2.7.7.3). Catalysed by pantetheine-phosphate adenylyltransferase: SN31241_1540.
5. Dephospho-CoA => CoA. ATP + Dephospho-CoA <=> ADP + CoA (R00130, EC 2.7.1.24). Catalysed by dephospho-CoA kinase: SN31241_11260.

[Glutathione biosynthesis, glutamate => glutathione (module M00118, complete in this genome)]
1. L-Glutamate => gamma-L-Glutamyl-L-cysteine. ATP + L-Glutamate + L-Cysteine <=> ADP + Orthophosphate + gamma-L-Glutamyl-L-cysteine (R00894, EC 6.3.2.2). Catalysed by glutamate---cysteine ligase: SN31241_39120.
2. gamma-L-Glutamyl-L-cysteine => Glutathione. ATP + gamma-L-Glutamyl-L-cysteine + Glycine <=> ADP + Orthophosphate + Glutathione (R00497, EC 6.3.2.3). Catalysed by glutathione synthase: SN31241_42180.

[Cobalamin biosynthesis, anaerobic, uroporphyrinogen III => sirohydrochlorin => cobyrinate a,c-diamide (module M00924, partly present)]
1. Uroporphyrinogen III => Precorrin 2. Reaction R03194 (SN31241_4100, SN31241_47890), as in step 6 of module M00846.
2. Precorrin 2 => Sirohydrochlorin. Reaction R03947 (SN31241_4100), as in step 7 of module M00846.
3. Sirohydrochlorin => Cobalt-sirohydrochlorin. Sirohydrochlorin + Cobalt ion <=> Cobalt-sirohydrochlorin + 2 H+ (R05807, EC 4.99.1.3). Catalysed by sirohydrochlorin cobaltochelatase: SN31241_31260.
4. Cobalt-sirohydrochlorin => Cobalt-factor III. Cobalt-sirohydrochlorin + S-Adenosyl-L-methionine <=> Cobalt-factor III + S-Adenosyl-L-homocysteine (R05808, EC 2.1.1.151). Catalysed by precorrin-2/cobalt-factor-2 C20-methyltransferase: SN31241_31250.
5. Cobalt-factor III => Cobalt-precorrin 4. S-Adenosyl-L-methionine + Cobalt-factor III + Reduced acceptor <=> S-Adenosyl-L-homocysteine + Cobalt-precorrin 4 + Acceptor (R11580, EC 2.1.1.272). Catalysed by precorrin-3B C17-methyltransferase / cobalt-factor III methyltransferase: SN31241_31280.
6. Cobalt-precorrin 4 => Cobalt-precorrin 5A. Cobalt-precorrin 4 + S-Adenosyl-L-methionine <=> Cobalt-precorrin 5A + S-Adenosyl-L-homocysteine (R05810, EC 2.1.1.271). Catalysed by precorrin-4/cobalt-precorrin-4 C11-methyltransferase: SN31241_31300.
7. Cobalt-precorrin 5A => Cobalt-precorrin 5B. Cobalt-precorrin 5A + H2O <=> Cobalt-precorrin 5B + Acetaldehyde (R07772, EC 3.7.1.12). Catalysed by cobalt-precorrin 5A hydrolase: SN31241_31290.
8. Cobalt-precorrin 5B => Cobalt-precorrin 6. Cobalt-precorrin 5B + S-Adenosyl-L-methionine <=> Cobalt-precorrin 6 + S-Adenosyl-L-homocysteine (R07773, EC 2.1.1.195). Catalysed by cobalt-precorrin-5B (C1)-methyltransferase: SN31241_31330.
9. Cobalt-precorrin 6 => Cobalt-dihydro-precorrin 6. Cobalt-precorrin 6 + NADH + H+ <=> Cobalt-dihydro-precorrin 6 + NAD+ (R05812, EC 1.3.1.106). Catalysed by precorrin-6A/cobalt-precorrin-6A reductase: SN31241_31270.
10. Cobalt-dihydro-precorrin 6 => Cobalt-precorrin 7. Cobalt-dihydro-precorrin 6 + S-Adenosyl-L-methionine <=> Cobalt-precorrin 7 + S-Adenosyl-L-homocysteine + CO2 (R07774, EC 2.1.1.196). Catalysed by cobalt-precorrin-6B (C15)-methyltransferase: SN31241_31310.
11. Cobalt-precorrin 7 => Cobalt-precorrin 8. Cobalt-precorrin 7 + S-Adenosyl-L-methionine <=> Cobalt-precorrin 8 + S-Adenosyl-L-homocysteine (R07775, EC 2.1.1.289). Catalysed by cobalt-precorrin-7 (C5)-methyltransferase: SN31241_31320.
12. Cobalt-precorrin 8 <=> Cobyrinate (R05814, EC 5.4.99.60). Catalysed by precorrin-8X/cobalt-precorrin-8 methylmutase: SN31241_31340.
13. Cobyrinate => Cob(II)yrinate a,c diamide. Cobyrinate + 2 L-Glutamine + 2 ATP + 2 H2O <=> Cob(II)yrinate a,c diamide + 2 L-Glutamate + 2 ADP + 2 Orthophosphate (R05815, EC 6.3.5.11). Catalysed by cobyrinic acid a,c-diamide synthase: SN31241_31360.

[Cobalamin biosynthesis, aerobic, uroporphyrinogen III => precorrin 2 => cobyrinate a,c-diamide (module M00925, partly present)]
1. Uroporphyrinogen III => Precorrin 2. Reaction R03194 (SN31241_4100, SN31241_47890), as in step 6 of module M00846.
2. Precorrin 2 => Precorrin 3A. S-Adenosyl-L-methionine + Precorrin 2 <=> S-Adenosyl-L-homocysteine + Precorrin 3A + H+ (R03948, EC 2.1.1.130). Catalysed by precorrin-2/cobalt-factor-2 C20-methyltransferase: SN31241_31250.
3. Precorrin 3A => Precorrin 3B. Reaction R05217. No gene is listed for this step.
4. Precorrin 3B => Precorrin 4. S-Adenosyl-L-methionine + Precorrin 3B <=> S-Adenosyl-L-homocysteine + Precorrin 4 (R05180, EC 2.1.1.131). Catalysed by precorrin-3B C17-methyltransferase / cobalt-factor III methyltransferase: SN31241_31280.
5. Precorrin 4 => Precorrin 5. S-Adenosyl-L-methionine + Precorrin 4 <=> S-Adenosyl-L-homocysteine + Precorrin 5 (R05181, EC 2.1.1.133). Catalysed by precorrin-4/cobalt-precorrin-4 C11-methyltransferase: SN31241_31300.
6. Precorrin 5 => Precorrin 6X. Reaction R05219. No gene is listed for this step.
7. Precorrin 6X => Precorrin 6Y. Precorrin 6Y + NADP+ <=> Precorrin 6X + NADPH + H+ (R05150, EC 1.3.1.54). Catalysed by precorrin-6A/cobalt-precorrin-6A reductase: SN31241_31270.
8. Precorrin 6Y => Precorrin 8X. Reaction R05149. No gene is listed for this step.
9. Precorrin 8X <=> Hydrogenobyrinate (R05177, EC 5.4.99.61). Catalysed by precorrin-8X/cobalt-precorrin-8 methylmutase: SN31241_31340.
10. Hydrogenobyrinate => Hydrogenobyrinate a,c diamide. Hydrogenobyrinate + 2 L-Glutamine + 2 ATP + 2 H2O <=> Hydrogenobyrinate a,c diamide + 2 Orthophosphate + 2 L-Glutamate + 2 ADP (R05224, EC 6.3.5.9). Catalysed by cobyrinic acid a,c-diamide synthase: SN31241_31360.
11. Hydrogenobyrinate a,c diamide => Cob(II)yrinate a,c diamide. Reaction R05227. No gene is listed for this step.

[NAD biosynthesis, aspartate => quinolinate => NAD (module M00115, partly present)]
1. L-Aspartate => Iminoaspartate. L-Aspartate + Oxygen <=> Iminoaspartate + Hydrogen peroxide (R00481, EC 1.4.3.16). Catalysed by L-aspartate oxidase: SN31241_37560.
2. Iminoaspartate => Quinolinate. Reaction R04292. No gene is listed for this step.
3. Quinolinate => Nicotinate D-ribonucleotide. Nicotinate D-ribonucleotide + Diphosphate + CO2 <=> Quinolinate + 5-Phospho-alpha-D-ribose 1-diphosphate (R03348, EC 2.4.2.19). Catalysed by nicotinate-nucleotide pyrophosphorylase (carboxylating): SN31241_11310.
4. Nicotinate D-ribonucleotide => Deamino-NAD+. ATP + Nicotinate D-ribonucleotide <=> Diphosphate + Deamino-NAD+ (R03005, EC 2.7.7.18). Catalysed by nicotinate-nucleotide adenylyltransferase: SN31241_16510.
5. Deamino-NAD+ => NAD+. ATP + Deamino-NAD+ + Ammonia <=> AMP + Diphosphate + NAD+ (R00189, EC 6.3.1.5). Catalysed by NAD+ synthase: SN31241_23840.

[C1-unit interconversion, prokaryotes (module M00140, partly present)]
1. Tetrahydrofolate => 5,10-Methylenetetrahydrofolate. 5,10-Methylenetetrahydrofolate + Glycine + H2O <=> Tetrahydrofolate + L-Serine (R00945, EC 2.1.2.1). Catalysed by glycine hydroxymethyltransferase: SN31241_36640.
2. 5,10-Methylenetetrahydrofolate <=> 5,10-Methenyltetrahydrofolate. 5,10-Methylenetetrahydrofolate + NADP+ <=> 5,10-Methenyltetrahydrofolate + NADPH (R01220, EC 1.5.1.5). Catalysed by methylenetetrahydrofolate dehydrogenase (NADP+) / methenyltetrahydrofolate cyclohydrolase: SN31241_15480.
3. 5,10-Methenyltetrahydrofolate <=> 10-Formyltetrahydrofolate. 5,10-Methenyltetrahydrofolate + H2O <=> 10-Formyltetrahydrofolate + H+ (R01655, EC 3.5.4.9). Catalysed by methylenetetrahydrofolate dehydrogenase (NADP+) / methenyltetrahydrofolate cyclohydrolase: SN31241_15480.
4. 10-Formyltetrahydrofolate => Tetrahydrofolate. Reaction R00943. No gene is listed for this step.

[Molybdenum cofactor biosynthesis, GTP => molybdenum cofactor (module M00880, partly present)]
1. GTP => (8S)-3',8-Cyclo-7,8-dihydroguanosine 5'-triphosphate. Reaction R09394. No gene is listed for this step.
2. (8S)-3',8-Cyclo-7,8-dihydroguanosine 5'-triphosphate => Precursor Z. Reaction R11372. No gene is listed for this step.
3. Precursor Z => Molybdopterin. Precursor Z + 2 Thiocarboxy-[sulfur-carrier protein] <=> Molybdopterin + 2 Sulfur-carrier protein (R09395, EC 2.8.1.12). Catalysed by molybdopterin synthase catalytic subunit: SN31241_18540.
4. Molybdopterin => Adenylated molybdopterin. ATP + Molybdopterin <=> Diphosphate + Adenylated molybdopterin (R09726, EC 2.7.7.75). Catalysed by molybdopterin adenylyltransferase: SN31241_9830.
5. Adenylated molybdopterin => Molybdoenzyme molybdenum cofactor. Adenylated molybdopterin + Molybdate <=> Molybdoenzyme molybdenum cofactor + AMP + H2O (R09735, EC 2.10.1.1). Catalysed by molybdopterin molybdotransferase: SN31241_18970.

[Further reactions]
- Coproporphyrin III => Fe-coproporphyrin III. Fe-coproporphyrin III + 2 H+ <=> Coproporphyrin III + Fe2+ (R11329, EC 4.99.1.9). Catalysed by protoporphyrin/coproporphyrin ferrochelatase: SN31241_14930.
- D-Fructose 6-phosphate => D-Mannose 6-phosphate. D-Mannose 6-phosphate <=> D-Fructose 6-phosphate (R00772, EC 5.3.1.8). Catalysed by mannose-6-phosphate isomerase: SN31241_25350.
- D-Glucose 1-phosphate => UDP-glucose. UTP + D-Glucose 1-phosphate <=> Diphosphate + UDP-glucose (R00289, EC 2.7.7.9). Catalysed by UTP--glucose-1-phosphate uridylyltransferase: SN31241_28350, SN31241_32040.
- UDP-glucose => UDP-glucuronate. UDP-glucose + H2O + 2 NAD+ <=> UDP-glucuronate + 2 NADH + 2 H+ (R00286, EC 1.1.1.22). Catalysed by UDPglucose 6-dehydrogenase: SN31241_31830.
- 8-Amino-7-(carboxyamino)nonanoate => Dethiobiotin. 8-Amino-7-(carboxyamino)nonanoate + ATP <=> Dethiobiotin + ADP + Orthophosphate (R12934, EC 6.3.3.3). Catalysed by dethiobiotin synthetase: SN31241_18460, SN31241_25600.
- Chorismate => 4-Amino-4-deoxychorismate. Chorismate + L-Glutamine <=> 4-Amino-4-deoxychorismate + L-Glutamate (R01716, EC 2.6.1.85). Catalysed by para-aminobenzoate synthetase component II: SN31241_4190; para-aminobenzoate synthetase component I: SN31241_29100.
- 4-Amino-4-deoxychorismate => 4-Aminobenzoate. 4-Amino-4-deoxychorismate <=> 4-Aminobenzoate + Pyruvate (R05553, EC 4.1.3.38). Catalysed by 4-amino-4-deoxychorismate lyase: SN31241_22660.
- Phylloquinone => Phylloquinol. Phylloquinone + NADH + H+ <=> Phylloquinol + NAD+ (R03816, EC 1.6.5.2). Catalysed by NAD(P)H dehydrogenase (quinone): SN31241_21860; NAD(P)H dehydrogenase (quinone): SN31241_7890.
- Heme => Heme O. Heme + H2O + trans,trans-Farnesyl diphosphate <=> Heme O + Diphosphate (R07411, EC 2.5.1.141). Catalysed by heme o synthase: SN31241_14400.
- GTP => 7,8-Dihydroneopterin 3'-triphosphate. GTP + H2O <=> 7,8-Dihydroneopterin 3'-triphosphate + Formate (R00424, EC 3.5.4.16). Catalysed by GTP cyclohydrolase IA: SN31241_33050.
- 7,8-Dihydroneopterin 3'-triphosphate => 6-Pyruvoyltetrahydropterin. 7,8-Dihydroneopterin 3'-triphosphate <=> 6-Pyruvoyltetrahydropterin + Triphosphate (R04286, EC 4.2.3.12). Catalysed by 6-pyruvoyltetrahydropterin/6-carboxytetrahydropterin synthase: SN31241_40490.
- 4-Methyl-5-(2-phosphooxyethyl)thiazole + 4-Amino-5-hydroxymethyl-2-methylpyrimidine diphosphate => Thiamin monophosphate. 4-Amino-5-hydroxymethyl-2-methylpyrimidine diphosphate + 4-Methyl-5-(2-phosphooxyethyl)thiazole <=> Diphosphate + Thiamin monophosphate (R03223, EC 2.5.1.3). Catalysed by thiamine-phosphate pyrophosphorylase: SN31241_45340.
- Menaquinone => Menaquinol. Menaquinone + H+ + NADH <=> Menaquinol + NAD+ (R02964, EC 1.6.5.2). Catalysed by NAD(P)H dehydrogenase (quinone): SN31241_21860; NAD(P)H dehydrogenase (quinone): SN31241_7890.
- NAD+ => NADP+. ATP + NAD+ <=> ADP + NADP+ (R00104, EC 2.7.1.23). Catalysed by NAD+ kinase: SN31241_37940.
- 6-Hydroxymethyl-7,8-dihydropterin diphosphate => N-[(7,8-Dihydropterin-6-yl)methyl]-4-(beta-D-ribofuranosyl)aniline 5'-phosphate. 6-Hydroxymethyl-7,8-dihydropterin diphosphate + 4-(beta-D-Ribofuranosyl)aniline 5'-phosphate <=> N-[(7,8-Dihydropterin-6-yl)methyl]-4-(beta-D-ribofuranosyl)aniline 5'-phosphate + Diphosphate (R10339, EC 2.5.1.105). Catalysed by 7,8-dihydropterin-6-yl-methyl-4-(beta-D-ribofuranosyl)aminobenzene 5'-phosphate synthase: SN31241_40500.
- Dihydrofolate <=> Folate. Dihydrofolate + NAD+ <=> Folate + NADH + H+ (R02235, EC 1.5.1.3). Catalysed by dihydrofolate reductase: SN31241_10670.
- Folate => Tetrahydrofolate. Tetrahydrofolate + 2 NAD+ <=> Folate + 2 NADH + 2 H+ (R00937, EC 1.5.1.3). Catalysed by dihydrofolate reductase: SN31241_10670.
- Tetrahydrofolate <=> THF-L-glutamate. ATP + Tetrahydrofolate + L-Glutamate <=> ADP + Orthophosphate + THF-L-glutamate (R00942, EC 6.3.2.17). Catalysed by dihydrofolate synthase / folylpolyglutamate synthase: SN31241_34720.
- Folate => Tetrahydrofolate. Tetrahydrofolate + 2 NADP+ <=> Folate + 2 NADPH + 2 H+ (R00940, EC 1.5.1.3). Catalysed by dihydrofolate reductase: SN31241_10670.
- Dihydrofolate <=> Folate. Dihydrofolate + NADP+ <=> Folate + NADPH + H+ (R02236, EC 1.5.1.3). Catalysed by dihydrofolate reductase: SN31241_10670.
- 4-Amino-5-hydroxymethyl-2-methylpyrimidine => 4-Amino-2-methyl-5-(phosphooxymethyl)pyrimidine. ATP + 4-Amino-5-hydroxymethyl-2-methylpyrimidine <=> ADP + 4-Amino-2-methyl-5-(phosphooxymethyl)pyrimidine (R03471, EC 2.7.1.49). Catalysed by hydroxymethylpyrimidine/phosphomethylpyrimidine kinase: SN31241_32570.
- 5-(2-Hydroxyethyl)-4-methylthiazole => 4-Methyl-5-(2-phosphooxyethyl)thiazole. ATP + 5-(2-Hydroxyethyl)-4-methylthiazole <=> ADP + 4-Methyl-5-(2-phosphooxyethyl)thiazole (R04448, EC 2.7.1.50). Catalysed by hydroxyethylthiazole kinase: SN31241_32580.
- Enzyme N6-(dihydrolipoyl)lysine <=> Enzyme N6-(lipoyl)lysine. Enzyme N6-(dihydrolipoyl)lysine + NAD+ <=> Enzyme N6-(lipoyl)lysine + NADH + H+ (R07618, EC 1.8.1.4). Catalysed by dihydrolipoyl dehydrogenase: SN31241_11400.
- Pyridoxal <=> Pyridoxal phosphate. ATP + Pyridoxal <=> ADP + Pyridoxal phosphate (R00174, EC 2.7.1.35). Catalysed by pyridoxine kinase: SN31241_25180, SN31241_35410.
- L-Methionine => S-Adenosyl-L-methionine. Orthophosphate + Diphosphate + S-Adenosyl-L-methionine <=> ATP + L-Methionine + H2O (R00177, EC 2.5.1.6). Catalysed by S-adenosylmethionine synthetase: SN31241_42120.
- Nicotinamide => Nicotinate. Nicotinamide + H2O <=> Nicotinate + Ammonia (R01268, EC 3.5.1.19). Catalysed by nicotinamidase/pyrazinamidase: SN31241_23660.
- Nicotinate => Nicotinate D-ribonucleotide. Nicotinate D-ribonucleotide + Diphosphate + ADP + Orthophosphate <=> Nicotinate + 5-Phospho-alpha-D-ribose 1-diphosphate + ATP + H2O + H+ (R01724, EC 6.3.4.21). Catalysed by nicotinate phosphoribosyltransferase: SN31241_20210.
- Cob(I)alamin => Cobamide coenzyme. ATP + Cob(I)alamin <=> Triphosphate + Cobamide coenzyme (R01492, EC 2.5.1.154, 2.5.1.17). Catalysed by ethanolamine utilization cobalamin adenosyltransferase: SN31241_35720; cob(I)alamin adenosyltransferase: SN31241_28020.
- Pyridoxine <=> Pyridoxine phosphate. ATP + Pyridoxine <=> ADP + Pyridoxine phosphate (R01909, EC 2.7.1.35). Catalysed by pyridoxine kinase: SN31241_25180, SN31241_35410.
- L-Cysteine => [Enzyme]-S-sulfanylcysteine. [Enzyme]-cysteine + L-Cysteine <=> [Enzyme]-S-sulfanylcysteine + L-Alanine (R07460, EC 2.8.1.7). Catalysed by cysteine desulfurase: SN31241_36520.
- Octanoic acid => [Lipoyl-carrier protein E2]-N6-octanoyl-L-lysine. ATP + Octanoic acid + Lipoyl-carrier protein E2 <=> [Lipoyl-carrier protein E2]-N6-octanoyl-L-lysine + AMP + Diphosphate (R12429, EC 6.3.1.20). Catalysed by lipoate---protein ligase: SN31241_9520.
- 7,8-Dihydrobiopterin => Tetrahydrobiopterin. Tetrahydrobiopterin + NADP+ <=> 7,8-Dihydrobiopterin + NADPH + H+ (R11765, EC 1.5.1.3). Catalysed by dihydrofolate reductase: SN31241_10670.
- THF-polyglutamate <=> THF-polyglutamate. ATP + THF-polyglutamate(n) + L-Glutamate <=> ADP + Orthophosphate + THF-polyglutamate(n+1) (R04241, EC 6.3.2.17). Catalysed by dihydrofolate synthase / folylpolyglutamate synthase: SN31241_34720.

[Other genes on the map]
- SN31241_43980: protein yhbT [K24843]

[Modules complete in this genome]
- Riboflavin biosynthesis, plants and bacteria, GTP => riboflavin/FMN/FAD (M00125)
- Tetrahydrofolate biosynthesis, GTP => THF (M00126)
- Thiamine biosynthesis, prokaryotes, AIR (+ DXP/tyrosine) => TMP/TPP (M00127)
- Adenine ribonucleotide biosynthesis, IMP => ADP,ATP (M00049)
- De novo pyrimidine biosynthesis, glutamine (+ PRPP) => UMP (M00051)
- Pyrimidine ribonucleotide biosynthesis, UMP => UDP/UTP,CDP/CTP (M00052)
- Menaquinone biosynthesis, chorismate (+ polyprenyl-PP) => menaquinol (M00116)
- Ubiquinone biosynthesis, prokaryotes, chorismate (+ polyprenyl-PP) => ubiquinol (M00117)
- Glutathione biosynthesis, glutamate => glutathione (M00118)
- Pantothenate biosynthesis, valine/L-aspartate => pantothenate (M00119)
- Coenzyme A biosynthesis, pantothenate => CoA (M00120)
- Heme biosynthesis, plants and bacteria, glutamate => heme (M00121)
- Cobalamin biosynthesis, cobyrinate a,c-diamide => cobalamin (M00122)
- Biotin biosynthesis, pimeloyl-ACP/CoA => biotin (M00123)
- Pyridoxal phosphate biosynthesis, erythrose-4P => pyridoxal-P (M00124)
- Pimeloyl-ACP biosynthesis, BioC-BioH pathway, malonyl-ACP => pimeloyl-ACP (M00572)
- Siroheme biosynthesis, glutamyl-tRNA => siroheme (M00846)
- Lipoic acid biosynthesis, plants and bacteria, octanoyl-ACP => dihydrolipoyl-E2/H (M00881)
- Ubiquinone biosynthesis, O2-independent, prokaryotes, chorismate (+ polyprenyl-PP) => ubiquinol (M00989)
